A KEGG organism pathway
Organism: Treponema paraluiscuniculi L2 (Prokaryotes > Bacteria > Spirochaetota > Treponema)
The steps and any description are KEGG's general ones. This genome's genes are matched to them by orthology.
Only part of this genome's gene assignments is listed here.

Genes
- htpG (TPLL2_0984): molecular chaperone HtpG [K04079]

Name of this pathway: Protein processing in endoplasmic reticulum - Treponema paraluiscuniculi L2
KEGG pathway tpaa04141
Class: Genetic Information Processing > Folding, sorting and degradation

The endoplasmic reticulum (ER) is a subcellular organelle where proteins are folded with the help of lumenal chaperones. Newly synthesized peptides enter the ER via the sec61 pore and are glycosylated. Correctly folded proteins are packaged into transport vesicles that shuttle them to the Golgi complex. Misfolded proteins are retained within the ER lumen in complex with molecular chaperones. Proteins that are terminally misfolded bind to BiP and are directed toward degradation through the proteasome in a process called ER-associated degradation (ERAD). Accumulation of misfolded proteins in the ER causes ER stress and activates a signaling pathway called the unfolded protein response (UPR). In certain severe situations, however, the protective mechanisms activated by the UPR are not sufficient to restore normal ER function and cells die by apoptosis.
